L-threonine degradation I in an organism or community that the file does not name
Subsystem of MAGs_co_1366 (ParkinsonLab/ChickenGIT_modeling), a genome-scale metabolic model of an organism or community that the file does not name. It holds 3 reactions and 2 genes.

1. L-serine ammonia-lyase, EC 4.3.1.17, 4.2.1.13
   L-Serine → Pyruvate + NH3  (cytosol)

2. propanoyl-CoA:phosphate propanoyltransferase, EC 2.3.1.222
   Phosphate + Propionyl-CoA ⇌ CoA + Propionyl phosphate  (cytosol)
   Genes: MAGs_co_1366_fna60_3331_4323

3. ATP:branched-chain-fatty-acid 1-phosphotransferase, EC 2.7.2.7, 2.7.2.1, 2.7.2.15, 2.7.2.14
   H+ + ATP + Isobutyrate ⇌ ADP + 2-Methylpropionyl phosphate  (cytosol)
   Genes: MAGs_co_1366_fna60_4389_5555